Path2Models BMID000000141636: Riboflavin metabolism
Organism: Streptococcus pneumoniae (strain CGSP14)
10 reactions and 10 genes.
The model assigns no subsystems; reactions are grouped by the KEGG pathway of their KEGG reaction, so a group may be only a fragment of its pathway. Arrows are two-way because the pipeline did not curate directions.

1. ATP:FMN adenylyltransferase, EC 2.7.7.2
   H(+) + ATP + flavin mononucleotide ⇌ diphosphate(3-) + FAD  (intracellular)
   Genes: SPCG_1171 or MetaCyc_GI38_1182_MONOMER

2. GTP 7,8-8,9-dihydrolase (diphosphate-forming), EC 3.5.4.25
   3 H2O + GTP ⇌ 2 H(+) + diphosphate(3-) + formate + 2,5-diamino-4-hydroxy-6-(5-phosphonatoribosylamino)pyrimidine(3-)  (intracellular)
   Genes: SPCG_0190 or MetaCyc_GI38_196_MONOMER

3. 2,5-Diamino-6-hydroxy-4-(5-phosphoribosylamino)-pyrimidine 2-aminohydrolase, EC 3.5.4.26
   H(+) + H2O + 2,5-diamino-4-hydroxy-6-(5-phosphonatoribosylamino)pyrimidine(3-) ⇌ NH4(+) + 5-amino-6-(5-phospho-D-ribosylamino)uracil  (intracellular)
   Genes: SPCG_0192 or MetaCyc_GI38_198_MONOMER

4. 5-amino-6-(5-phosphoribitylamino)uracil:NADP+ 1'-oxidoreductase, EC 1.1.1.193
   H(+) + 5-amino-6-(5-phospho-D-ribosylamino)uracil + NADPH ⇌ 5-amino-6-(5-phospho-D-ribitylamino)uracil + NADP(+)  (intracellular)
   Genes: SPCG_0192 or MetaCyc_GI38_198_MONOMER

5. R07280, EC 3.1.3.-
   5-amino-6-(D-ribitylamino)uracil + phosphate ⇌ 5-amino-6-(5-phospho-D-ribitylamino)uracil + H2O  (intracellular)

6. D-ribulose 5-phosphate formate-lyase (L-3,4-dihydroxybutan-2-one 4-phosphate-forming), EC 4.1.99.12
   H(+) + 1-deoxy-L-glycero-tetrulose 4-phosphate + formate ⇌ D-ribulose 5-phosphate(2-)  (intracellular)
   Genes: SPCG_0190 or MetaCyc_GI38_196_MONOMER

7. ATP:riboflavin 5'-phosphotransferase, EC 2.7.1.26
   H(+) + flavin mononucleotide + ADP ⇌ riboflavin + ATP  (intracellular)
   Genes: SPCG_1171 or MetaCyc_GI38_1182_MONOMER

8. 6,7-Dimethyl-8-(1-D-ribityl)lumazine:6,7-dimethyl-8-(1-D-ribityl)lumazine 2,3-butanediyltransferase, EC 2.5.1.9
   H(+) + riboflavin + 5-amino-6-(D-ribitylamino)uracil ⇌ H(+) + 2 6,7-dimethyl-8-(1-D-ribityl)lumazine  (intracellular)
   Genes: SPCG_0191 or MetaCyc_GI38_197_MONOMER

9. 5-amino-6-(D-ribitylamino)uracil butanedionetransferase, EC 2.5.1.78, 2.5.1.9
   H(+) + 6,7-dimethyl-8-(1-D-ribityl)lumazine + 2 H2O + phosphate ⇌ H(+) + 1-deoxy-L-glycero-tetrulose 4-phosphate + 5-amino-6-(D-ribitylamino)uracil  (intracellular)
   Genes: SPCG_0189 or MetaCyc_GI38_195_MONOMER

10. CTP:riboflavin 5'-phosphotransferase, EC 2.7.1.161
   H(+) + CDP + flavin mononucleotide ⇌ riboflavin + CTP(3-)  (intracellular)
   Genes: SPCG_1171